One subsystem of Bifidobacterium_longum (ChildrenGutMicrobialGEMs), a genome-scale metabolic model of Bifidobacterium longum: 8 reactions.

1. 5-methyltetrahydrofolate:NADP+ oxidoreductase, EC 1.5.1.20
   NADP + 5-Methyltetrahydrofolate ⇌ H+ + NADPH + 5-10-Methylenetetrahydrofolate  (cyrosol)

2. 5-methyltetrahydrofolate:NAD+ oxidoreductase, EC 1.5.1.20
   NAD + 5-Methyltetrahydrofolate ⇌ H+ + NADH + 5-10-Methylenetetrahydrofolate  (cyrosol)

3. 5,10-methylenetetrahydrofolate:NADP+ oxidoreductase, EC 1.5.1.5
   NADP + 5-10-Methylenetetrahydrofolate ⇌ NADPH + 5-10-Methenyltetrahydrofolate  (cyrosol)

4. 5,10-Methenyltetrahydrofolate 5-hydrolase(decyclizing), EC 3.5.4.9
   H2O + 5-10-Methenyltetrahydrofolate ⇌ H+ + 10-Formyltetrahydrofolate  (cyrosol)

5. Formate:tetrahydrofolate ligase (ADP-forming), EC 3.5.4.9
   ATP + Formate + Tetrahydrofolate ⇌ ADP + Phosphate + 10-Formyltetrahydrofolate  (cyrosol)

6. 5-Formyltetrahydrofolate cyclo-ligase (ADP-forming), EC 6.3.3.2
   ATP + 5-Formyltetrahydrofolate → ADP + Phosphate + 5-10-Methenyltetrahydrofolate  (cyrosol)

7. 5,6,7,8-Tetrahydrofolate:NADP+ oxidoreductase, EC 1.5.1.3
   NADP + Tetrahydrofolate ⇌ H+ + NADPH + Dihydrofolate  (cyrosol)

8. Dihydrofolate:NADP+ oxidoreductase, EC 1.5.1.3
   NADP + Dihydrofolate ⇌ H+ + NADPH + Folate  (cyrosol)

Subsystem: One carbon pool by folate